SyntrophocurvumAlkaliphilum.mdl (vicru93/Community-scale-metabolic-modelling-in-AD): Reactions with no subsystem (part 1 of 2)
Organism: an organism or community that the file does not name
106 reactions and 250 genes.

1. [Acyl-carrier-protein] acetyltransferase (rxn05457_c0)
   CoA + Myristoyl-ACP ⇌ Myristoyl-CoA + ACP  (cytosol)
   Genes: REF_Candidatus_Syntrophocurvum_alkaliphilum_rast.CDS.121 and REF_Candidatus_Syntrophocurvum_alkaliphilum_rast.CDS.121_mRNA

2. GramNegativeBiomass (bio1_biomass)
   0.0185166 DNA + 0.520917 Protein + 0.0580167 mRNA + 0.00665309 CoA + 0.00665309 ACP + 0.00665309 NAD + 0.00665309 NADP + 0.00665309 K+ + 0.00665309 Mg + 0.00665309 fe3 + 0.00665309 Ca2+ + 0.00665309 Cl- + 0.00665309 Co2+ + 0.00665309 Cu2+ + 0.00665309 FAD + 0.00665309 Fe2+ + 0.00665309 Mn2+ + 0.00665309 Sulfate + 0.00665309 Zn2+ + 0.00665309 Pyridoxal phosphate + 0.00665309 Riboflavin + 0.00665309 S-Adenosyl-L-methionine + 0.00665309 10-Formyltetrahydrofolate + 0.00665309 Tetrahydrofolate + 0.00665309 5-Methyltetrahydrofolate + 0.00665309 GSH + 0.00665309 Heme + 0.00665309 Siroheme + 0.00665309 Spermidine + 0.00665309 Putrescine + 0.00665309 TPP + 0.00665309 Ubiquinone-8 + 0.00665309 2-Demethylmenaquinone 8 + 0.00665309 Menaquinone 8 + 0.00665309 Calomide + 0.00665309 BIOT + 0.00665309 FMN + 0.00665309 UDP-N-acetylglucosamine + 0.0225795 Stearoylcardiolipin (B. subtilis) + 0.0225795 Phosphatidylglycerol dioctadecanoyl + 0.0225795 phosphatidylethanolamine dioctadecanoyl + 0.00300115 Stearoyllipoteichoic acid (n=24), linked, unsubstituted + 0.00300115 Stearoyllipoteichoic acid (n=24), linked, glucose substituted + 0.00300115 Stearoyllipoteichoic acid (n=24), linked, N-acetyl-D-glucosamine + 0.00300115 Stearoyllipoteichoic acid (n=24), linked, D-alanine substituted + 0.00300115 glycerol teichoic acid (n=45), linked, unsubstituted + 0.00300115 glycerol teichoic acid (n=45), linked, D-ala substituted + 0.00300115 glycerol teichoic acid (n=45), linked, glucose substituted + 0.00300115 tcam + 0.00300115 Bactoprenyl diphosphate + 0.00300115 Peptidoglycan polymer (n subunits) + 40 ATP + 40 H2O → 0.00665309 apo-ACP + 39.9933 Phosphate + 0.00665309 Dimethylbenzimidazole + 0.00665309 Cobinamide + 0.0120046 Peptidoglycan polymer (n-1 subunits) + 40 ADP + 40 H+ + Biomass  (cytosol)

3. Peptidoglycan subunit synthesis (rxn10199_c0)
   Undecaprenyl-diphospho-N-acetylmuramoyl--N-acetylglucosamine-L-ala-D-glu-meso-2-6-diaminopimeloyl-D-ala-D-ala + Peptidoglycan polymer (n-1 subunits) ⇌ Bactoprenyl diphosphate + Peptidoglycan polymer (n subunits)  (cytosol)
   Genes: REF_Candidatus_Syntrophocurvum_alkaliphilum_rast.CDS.1628 and REF_Candidatus_Syntrophocurvum_alkaliphilum_rast.CDS.774 and REF_Candidatus_Syntrophocurvum_alkaliphilum_rast.CDS.644 and REF_Candidatus_Syntrophocurvum_alkaliphilum_rast.CDS.1118

4. Teichoic acid (glucose substituted) export (rxn10195_c0), EC 3.6.3.40
   Prenol-45n teichoic acid-glucose substituted + Peptidoglycan polymer (n-1 subunits) → H+ + Undecaprenylphosphate + glycerol teichoic acid (n=45), linked, glucose substituted  (cytosol)

5. Teichoic acid (unsubstituted) export (rxn10194_c0), EC 3.6.3.40
   Prenol-45n teichoic acid + Peptidoglycan polymer (n-1 subunits) → H+ + Undecaprenylphosphate + glycerol teichoic acid (n=45), linked, unsubstituted  (cytosol)

6. Teichoic acid (D-alanine substituted) export (rxn10196_c0), EC 3.6.3.40
   Prenol-45n teichoic acid-alanine substituted + Peptidoglycan polymer (n-1 subunits) → H+ + Undecaprenylphosphate + glycerol teichoic acid (n=45), linked, D-ala substituted  (cytosol)

7. anteisoheptadecanoyl-Diacylglycerol kinase (rxn10254_c0), EC 2.7.1.107
   ATP + 1,2-Dianteisoheptadecanoyl-sn-glycerol ⇌ ADP + 1,2-dianteisoheptadecanoyl-sn-glycerol 3-phosphate  (cytosol)
   Genes: REF_Candidatus_Syntrophocurvum_alkaliphilum_rast.CDS.1395_mRNA and REF_Candidatus_Syntrophocurvum_alkaliphilum_rast.CDS.1395

8. anteisoheptadecanoyl-phosphatidate cytidylyltransferase (rxn10221_c0), EC 2.7.7.41
   CTP + 1,2-dianteisoheptadecanoyl-sn-glycerol 3-phosphate → PPi + H+ + CDP-1,2-dianteisoheptadecanoylglycerol  (cytosol)
   Genes: REF_Candidatus_Syntrophocurvum_alkaliphilum_rast.CDS.611 and REF_Candidatus_Syntrophocurvum_alkaliphilum_rast.CDS.611_mRNA

9. anteisoheptadecanoyl-CDPdiacylglycerol-serine O-phosphatidyltransferase (rxn10227_c0), EC 2.7.8.8
   L-Serine + CDP-1,2-dianteisoheptadecanoylglycerol → CMP + 2 H+ + Dianteisoheptadecanoylphosphatidylserine  (cytosol)
   Genes: REF_Candidatus_Syntrophocurvum_alkaliphilum_rast.CDS.820 and REF_Candidatus_Syntrophocurvum_alkaliphilum_rast.CDS.820_mRNA

10. anteisoheptadecanoyl-phosphatidylserine decarboxylase (rxn10233_c0), EC 4.1.1.65
   2 H+ + Dianteisoheptadecanoylphosphatidylserine → CO2 + Dianteisoheptadecanoylphosphatidylethanolamine  (cytosol)
   Genes: REF_Candidatus_Syntrophocurvum_alkaliphilum_rast.CDS.821 and REF_Candidatus_Syntrophocurvum_alkaliphilum_rast.CDS.821_mRNA

11. anteisoheptadecanoyl-CDPdiacylglycerol:sn-glycerol-3-phosphate 3-phosphatidyltransferase (rxn10260_c0), EC 2.7.8.5
   Glycerol-3-phosphate + CDP-1,2-dianteisoheptadecanoylglycerol ⇌ CMP + Dianteisoheptadecanoylphosphatidylglycerophosphate  (cytosol)
   Genes: REF_Candidatus_Syntrophocurvum_alkaliphilum_rast.CDS.1055 and REF_Candidatus_Syntrophocurvum_alkaliphilum_rast.CDS.1055_mRNA

12. Gly-Phe aminopeptidase (rxn12846_c0), EC 3.4.11.2
   H2O + Gly-Phe ⇌ Glycine + L-Phenylalanine  (cytosol)
   Genes: (REF_Candidatus_Syntrophocurvum_alkaliphilum_rast.CDS.2211 and REF_Candidatus_Syntrophocurvum_alkaliphilum_rast.CDS.2211_mRNA) or (REF_Candidatus_Syntrophocurvum_alkaliphilum_rast.CDS.355_mRNA and REF_Candidatus_Syntrophocurvum_alkaliphilum_rast.CDS.1711 and REF_Candidatus_Syntrophocurvum_alkaliphilum_rast.CDS.1711_mRNA and REF_Candidatus_Syntrophocurvum_alkaliphilum_rast.CDS.355)

13. aminopeptidase (rxn12641_c0), EC 3.4.13.18
   H2O + L-alanylglycine ⇌ Glycine + L-Alanine  (cytosol)
   Genes: (REF_Candidatus_Syntrophocurvum_alkaliphilum_rast.CDS.2211 and REF_Candidatus_Syntrophocurvum_alkaliphilum_rast.CDS.2211_mRNA) or (REF_Candidatus_Syntrophocurvum_alkaliphilum_rast.CDS.355_mRNA and REF_Candidatus_Syntrophocurvum_alkaliphilum_rast.CDS.1711 and REF_Candidatus_Syntrophocurvum_alkaliphilum_rast.CDS.1711_mRNA and REF_Candidatus_Syntrophocurvum_alkaliphilum_rast.CDS.355)

14. Gly-Try aminopeptidase (rxn12847_c0), EC 3.4.11.2
   H2O + Gly-Tyr ⇌ Glycine + L-Tyrosine  (cytosol)
   Genes: (REF_Candidatus_Syntrophocurvum_alkaliphilum_rast.CDS.2211 and REF_Candidatus_Syntrophocurvum_alkaliphilum_rast.CDS.2211_mRNA) or (REF_Candidatus_Syntrophocurvum_alkaliphilum_rast.CDS.355_mRNA and REF_Candidatus_Syntrophocurvum_alkaliphilum_rast.CDS.1711 and REF_Candidatus_Syntrophocurvum_alkaliphilum_rast.CDS.1711_mRNA and REF_Candidatus_Syntrophocurvum_alkaliphilum_rast.CDS.355)

15. aminopeptidase (rxn12646_c0), EC 3.4.13.18
   H2O + Gly-Gln ⇌ Glycine + L-Glutamine  (cytosol)
   Genes: (REF_Candidatus_Syntrophocurvum_alkaliphilum_rast.CDS.2211 and REF_Candidatus_Syntrophocurvum_alkaliphilum_rast.CDS.2211_mRNA) or (REF_Candidatus_Syntrophocurvum_alkaliphilum_rast.CDS.355_mRNA and REF_Candidatus_Syntrophocurvum_alkaliphilum_rast.CDS.1711 and REF_Candidatus_Syntrophocurvum_alkaliphilum_rast.CDS.1711_mRNA and REF_Candidatus_Syntrophocurvum_alkaliphilum_rast.CDS.355)

16. Gly-Cys aminopeptidase (rxn12844_c0), EC 3.4.11.2
   H2O + Gly-Cys ⇌ Glycine + L-Cysteine  (cytosol)
   Genes: (REF_Candidatus_Syntrophocurvum_alkaliphilum_rast.CDS.2211 and REF_Candidatus_Syntrophocurvum_alkaliphilum_rast.CDS.2211_mRNA) or (REF_Candidatus_Syntrophocurvum_alkaliphilum_rast.CDS.355_mRNA and REF_Candidatus_Syntrophocurvum_alkaliphilum_rast.CDS.1711 and REF_Candidatus_Syntrophocurvum_alkaliphilum_rast.CDS.1711_mRNA and REF_Candidatus_Syntrophocurvum_alkaliphilum_rast.CDS.355)

17. Protein synthesis (B. subtilis) (rxn05296_c0)
   0.493258 L-Glutamate + 27.0994 H2O + 34.842 ATP + 0.773571 Glycine + 0.505647 L-Alanine + 0.611733 L-Lysine + 0.280313 L-Aspartate + 0.365491 L-Arginine + 0.493258 L-Glutamine + 0.409629 L-Serine + 0.214494 L-Methionine + 0.102988 L-Tryptophan + 0.332968 L-Phenylalanine + 0.209848 L-Tyrosine + 0.107634 L-Cysteine + 0.656645 L-Leucine + 0.154869 L-Histidine + 0.304318 L-Proline + 0.280313 L-Asparagine + 0.581533 L-Valine + 0.353101 L-Threonine + 0.511068 L-Isoleucine → Protein + 34.842 ADP + 34.842 Phosphate + 34.842 H+  (cytosol)
   Genes: REF_Candidatus_Syntrophocurvum_alkaliphilum_rast.CDS.1125 and REF_Candidatus_Syntrophocurvum_alkaliphilum_rast.CDS.1468 and REF_Candidatus_Syntrophocurvum_alkaliphilum_rast.CDS.2190_mRNA and REF_Candidatus_Syntrophocurvum_alkaliphilum_rast.CDS.2206_mRNA and REF_Candidatus_Syntrophocurvum_alkaliphilum_rast.CDS.1403_mRNA and REF_Candidatus_Syntrophocurvum_alkaliphilum_rast.CDS.2057_mRNA and REF_Candidatus_Syntrophocurvum_alkaliphilum_rast.CDS.2198 and REF_Candidatus_Syntrophocurvum_alkaliphilum_rast.CDS.1904_mRNA and REF_Candidatus_Syntrophocurvum_alkaliphilum_rast.CDS.2205_mRNA and REF_Candidatus_Syntrophocurvum_alkaliphilum_rast.CDS.2178 and REF_Candidatus_Syntrophocurvum_alkaliphilum_rast.CDS.1468_mRNA and REF_Candidatus_Syntrophocurvum_alkaliphilum_rast.CDS.2197_mRNA and REF_Candidatus_Syntrophocurvum_alkaliphilum_rast.CDS.1445 and REF_Candidatus_Syntrophocurvum_alkaliphilum_rast.CDS.2190 and REF_Candidatus_Syntrophocurvum_alkaliphilum_rast.CDS.2184_mRNA and REF_Candidatus_Syntrophocurvum_alkaliphilum_rast.CDS.2200 and REF_Candidatus_Syntrophocurvum_alkaliphilum_rast.CDS.2202 and REF_Candidatus_Syntrophocurvum_alkaliphilum_rast.CDS.2218 and REF_Candidatus_Syntrophocurvum_alkaliphilum_rast.CDS.2052 and REF_Candidatus_Syntrophocurvum_alkaliphilum_rast.CDS.2214 and REF_Candidatus_Syntrophocurvum_alkaliphilum_rast.CDS.1125_mRNA and REF_Candidatus_Syntrophocurvum_alkaliphilum_rast.CDS.2177_mRNA and REF_Candidatus_Syntrophocurvum_alkaliphilum_rast.CDS.310 and REF_Candidatus_Syntrophocurvum_alkaliphilum_rast.CDS.2020 and REF_Candidatus_Syntrophocurvum_alkaliphilum_rast.CDS.2199_mRNA and REF_Candidatus_Syntrophocurvum_alkaliphilum_rast.CDS.478 and REF_Candidatus_Syntrophocurvum_alkaliphilum_rast.CDS.1987_mRNA and REF_Candidatus_Syntrophocurvum_alkaliphilum_rast.CDS.2205 and REF_Candidatus_Syntrophocurvum_alkaliphilum_rast.CDS.2208 and REF_Candidatus_Syntrophocurvum_alkaliphilum_rast.CDS.2218_mRNA and REF_Candidatus_Syntrophocurvum_alkaliphilum_rast.CDS.1987 and REF_Candidatus_Syntrophocurvum_alkaliphilum_rast.CDS.606_mRNA and REF_Candidatus_Syntrophocurvum_alkaliphilum_rast.CDS.2179_mRNA and REF_Candidatus_Syntrophocurvum_alkaliphilum_rast.CDS.1126_mRNA and REF_Candidatus_Syntrophocurvum_alkaliphilum_rast.CDS.529_mRNA and REF_Candidatus_Syntrophocurvum_alkaliphilum_rast.CDS.2189_mRNA and REF_Candidatus_Syntrophocurvum_alkaliphilum_rast.CDS.1370 and REF_Candidatus_Syntrophocurvum_alkaliphilum_rast.CDS.445_mRNA and REF_Candidatus_Syntrophocurvum_alkaliphilum_rast.CDS.606 and REF_Candidatus_Syntrophocurvum_alkaliphilum_rast.CDS.1389 and REF_Candidatus_Syntrophocurvum_alkaliphilum_rast.CDS.2200_mRNA and REF_Candidatus_Syntrophocurvum_alkaliphilum_rast.CDS.1389_mRNA and REF_Candidatus_Syntrophocurvum_alkaliphilum_rast.CDS.2177 and REF_Candidatus_Syntrophocurvum_alkaliphilum_rast.CDS.1370_mRNA and REF_Candidatus_Syntrophocurvum_alkaliphilum_rast.CDS.445 and REF_Candidatus_Syntrophocurvum_alkaliphilum_rast.CDS.1927_mRNA and REF_Candidatus_Syntrophocurvum_alkaliphilum_rast.CDS.2010 and REF_Candidatus_Syntrophocurvum_alkaliphilum_rast.CDS.2215_mRNA and REF_Candidatus_Syntrophocurvum_alkaliphilum_rast.CDS.2185 and REF_Candidatus_Syntrophocurvum_alkaliphilum_rast.CDS.2224_mRNA and REF_Candidatus_Syntrophocurvum_alkaliphilum_rast.CDS.2223 and REF_Candidatus_Syntrophocurvum_alkaliphilum_rast.CDS.2176_mRNA and REF_Candidatus_Syntrophocurvum_alkaliphilum_rast.CDS.2207_mRNA and REF_Candidatus_Syntrophocurvum_alkaliphilum_rast.CDS.1128 and REF_Candidatus_Syntrophocurvum_alkaliphilum_rast.CDS.1027 and REF_Candidatus_Syntrophocurvum_alkaliphilum_rast.CDS.1445_mRNA and REF_Candidatus_Syntrophocurvum_alkaliphilum_rast.CDS.237 and REF_Candidatus_Syntrophocurvum_alkaliphilum_rast.CDS.2191 and REF_Candidatus_Syntrophocurvum_alkaliphilum_rast.CDS.2185_mRNA and REF_Candidatus_Syntrophocurvum_alkaliphilum_rast.CDS.1416_mRNA and REF_Candidatus_Syntrophocurvum_alkaliphilum_rast.CDS.1129 and REF_Candidatus_Syntrophocurvum_alkaliphilum_rast.CDS.2204_mRNA and REF_Candidatus_Syntrophocurvum_alkaliphilum_rast.CDS.2074 and REF_Candidatus_Syntrophocurvum_alkaliphilum_rast.CDS.2166 and REF_Candidatus_Syntrophocurvum_alkaliphilum_rast.CDS.2201_mRNA and REF_Candidatus_Syntrophocurvum_alkaliphilum_rast.CDS.1403 and REF_Candidatus_Syntrophocurvum_alkaliphilum_rast.CDS.2057 and REF_Candidatus_Syntrophocurvum_alkaliphilum_rast.CDS.1904 and REF_Candidatus_Syntrophocurvum_alkaliphilum_rast.CDS.2197 and REF_Candidatus_Syntrophocurvum_alkaliphilum_rast.CDS.1126 and REF_Candidatus_Syntrophocurvum_alkaliphilum_rast.CDS.2052_mRNA and REF_Candidatus_Syntrophocurvum_alkaliphilum_rast.CDS.2201 and REF_Candidatus_Syntrophocurvum_alkaliphilum_rast.CDS.310_mRNA and REF_Candidatus_Syntrophocurvum_alkaliphilum_rast.CDS.2194 and REF_Candidatus_Syntrophocurvum_alkaliphilum_rast.CDS.2207 and REF_Candidatus_Syntrophocurvum_alkaliphilum_rast.CDS.1951 and REF_Candidatus_Syntrophocurvum_alkaliphilum_rast.CDS.2199 and REF_Candidatus_Syntrophocurvum_alkaliphilum_rast.CDS.2192_mRNA and REF_Candidatus_Syntrophocurvum_alkaliphilum_rast.CDS.2126 and REF_Candidatus_Syntrophocurvum_alkaliphilum_rast.CDS.2176 and REF_Candidatus_Syntrophocurvum_alkaliphilum_rast.CDS.2204 and REF_Candidatus_Syntrophocurvum_alkaliphilum_rast.CDS.1117 and REF_Candidatus_Syntrophocurvum_alkaliphilum_rast.CDS.2164 and REF_Candidatus_Syntrophocurvum_alkaliphilum_rast.CDS.2193_mRNA and REF_Candidatus_Syntrophocurvum_alkaliphilum_rast.CDS.493 and REF_Candidatus_Syntrophocurvum_alkaliphilum_rast.CDS.2188_mRNA and REF_Candidatus_Syntrophocurvum_alkaliphilum_rast.CDS.1097 and REF_Candidatus_Syntrophocurvum_alkaliphilum_rast.CDS.2216 and REF_Candidatus_Syntrophocurvum_alkaliphilum_rast.CDS.2194_mRNA and REF_Candidatus_Syntrophocurvum_alkaliphilum_rast.CDS.1131 and REF_Candidatus_Syntrophocurvum_alkaliphilum_rast.CDS.1375 and REF_Candidatus_Syntrophocurvum_alkaliphilum_rast.CDS.2214_mRNA and REF_Candidatus_Syntrophocurvum_alkaliphilum_rast.CDS.1388_mRNA and REF_Candidatus_Syntrophocurvum_alkaliphilum_rast.CDS.2192 and REF_Candidatus_Syntrophocurvum_alkaliphilum_rast.CDS.2208_mRNA and REF_Candidatus_Syntrophocurvum_alkaliphilum_rast.CDS.628_mRNA and REF_Candidatus_Syntrophocurvum_alkaliphilum_rast.CDS.1097_mRNA and REF_Candidatus_Syntrophocurvum_alkaliphilum_rast.CDS.2196 and REF_Candidatus_Syntrophocurvum_alkaliphilum_rast.CDS.2173 and REF_Candidatus_Syntrophocurvum_alkaliphilum_rast.CDS.2191_mRNA and REF_Candidatus_Syntrophocurvum_alkaliphilum_rast.CDS.1117_mRNA and REF_Candidatus_Syntrophocurvum_alkaliphilum_rast.CDS.1375_mRNA and REF_Candidatus_Syntrophocurvum_alkaliphilum_rast.CDS.1388 and REF_Candidatus_Syntrophocurvum_alkaliphilum_rast.CDS.1447 and REF_Candidatus_Syntrophocurvum_alkaliphilum_rast.CDS.2224 and REF_Candidatus_Syntrophocurvum_alkaliphilum_rast.CDS.2193 and REF_Candidatus_Syntrophocurvum_alkaliphilum_rast.CDS.2184 and REF_Candidatus_Syntrophocurvum_alkaliphilum_rast.CDS.530 and REF_Candidatus_Syntrophocurvum_alkaliphilum_rast.CDS.1435_mRNA and REF_Candidatus_Syntrophocurvum_alkaliphilum_rast.CDS.2223_mRNA and REF_Candidatus_Syntrophocurvum_alkaliphilum_rast.CDS.1128_mRNA and REF_Candidatus_Syntrophocurvum_alkaliphilum_rast.CDS.1951_mRNA and REF_Candidatus_Syntrophocurvum_alkaliphilum_rast.CDS.2178_mRNA and REF_Candidatus_Syntrophocurvum_alkaliphilum_rast.CDS.2010_mRNA and REF_Candidatus_Syntrophocurvum_alkaliphilum_rast.CDS.2198_mRNA and REF_Candidatus_Syntrophocurvum_alkaliphilum_rast.CDS.1435 and REF_Candidatus_Syntrophocurvum_alkaliphilum_rast.CDS.2074_mRNA and REF_Candidatus_Syntrophocurvum_alkaliphilum_rast.CDS.2203 and REF_Candidatus_Syntrophocurvum_alkaliphilum_rast.CDS.2195 and REF_Candidatus_Syntrophocurvum_alkaliphilum_rast.CDS.236 and REF_Candidatus_Syntrophocurvum_alkaliphilum_rast.CDS.1131_mRNA and REF_Candidatus_Syntrophocurvum_alkaliphilum_rast.CDS.2106_mRNA and REF_Candidatus_Syntrophocurvum_alkaliphilum_rast.CDS.628 and REF_Candidatus_Syntrophocurvum_alkaliphilum_rast.CDS.2166_mRNA and REF_Candidatus_Syntrophocurvum_alkaliphilum_rast.CDS.2189 and REF_Candidatus_Syntrophocurvum_alkaliphilum_rast.CDS.1416 and REF_Candidatus_Syntrophocurvum_alkaliphilum_rast.CDS.1129_mRNA and REF_Candidatus_Syntrophocurvum_alkaliphilum_rast.CDS.2206 and REF_Candidatus_Syntrophocurvum_alkaliphilum_rast.CDS.2188 and REF_Candidatus_Syntrophocurvum_alkaliphilum_rast.CDS.529 and REF_Candidatus_Syntrophocurvum_alkaliphilum_rast.CDS.2106 and REF_Candidatus_Syntrophocurvum_alkaliphilum_rast.CDS.2020_mRNA and REF_Candidatus_Syntrophocurvum_alkaliphilum_rast.CDS.235 and REF_Candidatus_Syntrophocurvum_alkaliphilum_rast.CDS.2195_mRNA and REF_Candidatus_Syntrophocurvum_alkaliphilum_rast.CDS.2203_mRNA and REF_Candidatus_Syntrophocurvum_alkaliphilum_rast.CDS.1927 and REF_Candidatus_Syntrophocurvum_alkaliphilum_rast.CDS.2179 and REF_Candidatus_Syntrophocurvum_alkaliphilum_rast.CDS.1447_mRNA and REF_Candidatus_Syntrophocurvum_alkaliphilum_rast.CDS.2196_mRNA and REF_Candidatus_Syntrophocurvum_alkaliphilum_rast.CDS.2054 and REF_Candidatus_Syntrophocurvum_alkaliphilum_rast.CDS.1027_mRNA and REF_Candidatus_Syntrophocurvum_alkaliphilum_rast.CDS.2215

18. Gly-Leu aminopeptidase (rxn12845_c0), EC 3.4.11.2
   H2O + Gly-Leu ⇌ Glycine + L-Leucine  (cytosol)
   Genes: (REF_Candidatus_Syntrophocurvum_alkaliphilum_rast.CDS.2211 and REF_Candidatus_Syntrophocurvum_alkaliphilum_rast.CDS.2211_mRNA) or (REF_Candidatus_Syntrophocurvum_alkaliphilum_rast.CDS.355_mRNA and REF_Candidatus_Syntrophocurvum_alkaliphilum_rast.CDS.1711 and REF_Candidatus_Syntrophocurvum_alkaliphilum_rast.CDS.1711_mRNA and REF_Candidatus_Syntrophocurvum_alkaliphilum_rast.CDS.355)

19. aminopeptidase (rxn12635_c0), EC 3.4.13.18
   H2O + Gly-Met ⇌ Glycine + L-Methionine  (cytosol)
   Genes: (REF_Candidatus_Syntrophocurvum_alkaliphilum_rast.CDS.2211 and REF_Candidatus_Syntrophocurvum_alkaliphilum_rast.CDS.2211_mRNA) or (REF_Candidatus_Syntrophocurvum_alkaliphilum_rast.CDS.355_mRNA and REF_Candidatus_Syntrophocurvum_alkaliphilum_rast.CDS.1711 and REF_Candidatus_Syntrophocurvum_alkaliphilum_rast.CDS.1711_mRNA and REF_Candidatus_Syntrophocurvum_alkaliphilum_rast.CDS.355)

20. methionyl aminopeptidase (rxn12645_c0)
   H2O + gly-asn-L ⇌ Glycine + L-Asparagine  (cytosol)
   Genes: (REF_Candidatus_Syntrophocurvum_alkaliphilum_rast.CDS.2211 and REF_Candidatus_Syntrophocurvum_alkaliphilum_rast.CDS.2211_mRNA) or (REF_Candidatus_Syntrophocurvum_alkaliphilum_rast.CDS.355_mRNA and REF_Candidatus_Syntrophocurvum_alkaliphilum_rast.CDS.1711 and REF_Candidatus_Syntrophocurvum_alkaliphilum_rast.CDS.1711_mRNA and REF_Candidatus_Syntrophocurvum_alkaliphilum_rast.CDS.355)

21. methionyl aminopeptidase (rxn12636_c0)
   H2O + H+ + met-L-ala-L ⇌ L-Alanine + L-Methionine  (cytosol)
   Genes: (REF_Candidatus_Syntrophocurvum_alkaliphilum_rast.CDS.2211 and REF_Candidatus_Syntrophocurvum_alkaliphilum_rast.CDS.2211_mRNA) or (REF_Candidatus_Syntrophocurvum_alkaliphilum_rast.CDS.355_mRNA and REF_Candidatus_Syntrophocurvum_alkaliphilum_rast.CDS.1711 and REF_Candidatus_Syntrophocurvum_alkaliphilum_rast.CDS.1711_mRNA and REF_Candidatus_Syntrophocurvum_alkaliphilum_rast.CDS.355)

22. methionyl aminopeptidase (rxn12644_c0)
   H2O + ala-L-Thr-L ⇌ L-Alanine + L-Threonine  (cytosol)
   Genes: (REF_Candidatus_Syntrophocurvum_alkaliphilum_rast.CDS.2211 and REF_Candidatus_Syntrophocurvum_alkaliphilum_rast.CDS.2211_mRNA) or (REF_Candidatus_Syntrophocurvum_alkaliphilum_rast.CDS.355_mRNA and REF_Candidatus_Syntrophocurvum_alkaliphilum_rast.CDS.1711 and REF_Candidatus_Syntrophocurvum_alkaliphilum_rast.CDS.1711_mRNA and REF_Candidatus_Syntrophocurvum_alkaliphilum_rast.CDS.355)

23. aminopeptidase (rxn12639_c0), EC 3.4.13.18
   H2O + Ala-Gln ⇌ L-Alanine + L-Glutamine  (cytosol)
   Genes: REF_Candidatus_Syntrophocurvum_alkaliphilum_rast.CDS.355_mRNA and REF_Candidatus_Syntrophocurvum_alkaliphilum_rast.CDS.1711 and REF_Candidatus_Syntrophocurvum_alkaliphilum_rast.CDS.1711_mRNA and REF_Candidatus_Syntrophocurvum_alkaliphilum_rast.CDS.355

24. methionyl aminopeptidase (rxn12640_c0)
   H2O + ala-L-glu-L ⇌ L-Glutamate + L-Alanine  (cytosol)
   Genes: (REF_Candidatus_Syntrophocurvum_alkaliphilum_rast.CDS.2211 and REF_Candidatus_Syntrophocurvum_alkaliphilum_rast.CDS.2211_mRNA) or (REF_Candidatus_Syntrophocurvum_alkaliphilum_rast.CDS.355_mRNA and REF_Candidatus_Syntrophocurvum_alkaliphilum_rast.CDS.1711 and REF_Candidatus_Syntrophocurvum_alkaliphilum_rast.CDS.1711_mRNA and REF_Candidatus_Syntrophocurvum_alkaliphilum_rast.CDS.355)

25. 10-Formyltetrahydrofolate:L-glutamate ligase (ADP-forming) (rxn01210_c0), EC 6.3.2.17, 6.3.2.12
   ATP + L-Glutamate + 10-Formyltetrahydrofolate → ADP + Phosphate + H+ + 10-Formyl-THF-L-glutamate  (cytosol)
   Genes: REF_Candidatus_Syntrophocurvum_alkaliphilum_rast.CDS.1467

26. aminopeptidase (rxn12633_c0), EC 3.4.13.18
   H2O + ala-L-asp-L ⇌ L-Alanine + L-Aspartate  (cytosol)
   Genes: (REF_Candidatus_Syntrophocurvum_alkaliphilum_rast.CDS.2211 and REF_Candidatus_Syntrophocurvum_alkaliphilum_rast.CDS.2211_mRNA) or (REF_Candidatus_Syntrophocurvum_alkaliphilum_rast.CDS.355_mRNA and REF_Candidatus_Syntrophocurvum_alkaliphilum_rast.CDS.1711 and REF_Candidatus_Syntrophocurvum_alkaliphilum_rast.CDS.1711_mRNA and REF_Candidatus_Syntrophocurvum_alkaliphilum_rast.CDS.355)

27. aminopeptidase (rxn12642_c0), EC 3.4.13.18
   H2O + Ala-His ⇌ L-Alanine + L-Histidine  (cytosol)
   Genes: (REF_Candidatus_Syntrophocurvum_alkaliphilum_rast.CDS.2211 and REF_Candidatus_Syntrophocurvum_alkaliphilum_rast.CDS.2211_mRNA) or (REF_Candidatus_Syntrophocurvum_alkaliphilum_rast.CDS.355_mRNA and REF_Candidatus_Syntrophocurvum_alkaliphilum_rast.CDS.1711 and REF_Candidatus_Syntrophocurvum_alkaliphilum_rast.CDS.1711_mRNA and REF_Candidatus_Syntrophocurvum_alkaliphilum_rast.CDS.355)

28. 5-methyl-3-hydroxy-hexanoyl-ACP hydro-lyase (rxn05386_c0), EC 4.2.1.0
   5-methyl-3-hydroxy-hexanoyl-ACP ⇌ H2O + 5-methyl-trans-hex-2-enoyl-ACP  (cytosol)
   Genes: REF_Candidatus_Syntrophocurvum_alkaliphilum_rast.CDS.117_mRNA and REF_Candidatus_Syntrophocurvum_alkaliphilum_rast.CDS.117

29. 7-methyl-3-hydroxy-octanoyl-ACP hydro-lyase (rxn05390_c0), EC 4.2.1.0
   7-methyl-3-hydroxy-octanoyl-ACP ⇌ H2O + 7-methyl-trans-oct-2-enoyl-ACP  (cytosol)
   Genes: REF_Candidatus_Syntrophocurvum_alkaliphilum_rast.CDS.117_mRNA and REF_Candidatus_Syntrophocurvum_alkaliphilum_rast.CDS.117

30. UTP:pyruvate 2-O-phosphotransferase (rxn00460_c0), EC 2.7.1.40
   Pyruvate + UTP → UDP + Phosphoenolpyruvate + H+  (cytosol)
   Genes: REF_Candidatus_Syntrophocurvum_alkaliphilum_rast.CDS.1598

31. NAD kinase (dTTP) (rxn10060_c0), EC 2.7.1.23
   NAD + TTP → NADP + H+ + dTDP  (cytosol)
   Genes: REF_Candidatus_Syntrophocurvum_alkaliphilum_rast.CDS.379 and REF_Candidatus_Syntrophocurvum_alkaliphilum_rast.CDS.379_mRNA

32. palmitoyl-lipoteichoic acid synthesis (n=24), linked, N-acetylglucosamine substituted (rxn10307_c0), EC 2.7.8.-
   24 UDP-N-acetylglucosamine + Palmitoyllipoteichoic acid (n=24), linked, unsubstituted ⇌ 24 UDP + Palmitoyllipoteichoic acid (n=24), linked, N-acetyl-D-glucosamine  (cytosol)
   Genes: REF_Candidatus_Syntrophocurvum_alkaliphilum_rast.CDS.1899 and REF_Candidatus_Syntrophocurvum_alkaliphilum_rast.CDS.1899_mRNA

33. methionyl aminopeptidase (rxn12638_c0)
   H2O + gly-pro-L → Glycine + L-Proline  (cytosol)
   Genes: (REF_Candidatus_Syntrophocurvum_alkaliphilum_rast.CDS.2211 and REF_Candidatus_Syntrophocurvum_alkaliphilum_rast.CDS.2211_mRNA) or (REF_Candidatus_Syntrophocurvum_alkaliphilum_rast.CDS.355_mRNA and REF_Candidatus_Syntrophocurvum_alkaliphilum_rast.CDS.1711 and REF_Candidatus_Syntrophocurvum_alkaliphilum_rast.CDS.1711_mRNA and REF_Candidatus_Syntrophocurvum_alkaliphilum_rast.CDS.355)

34. (S)-2-methylbutanoyl-CoA:oxygen 2,3-oxidoreductase (rxn02268_c0), EC 1.3.99.2
   O2 + 2 2-Methylbutyryl-CoA → 2 H2O + 2 Tiglyl-CoA  (cytosol)
   Genes: (REF_Candidatus_Syntrophocurvum_alkaliphilum_rast.CDS.72_mRNA and REF_Candidatus_Syntrophocurvum_alkaliphilum_rast.CDS.472 and REF_Candidatus_Syntrophocurvum_alkaliphilum_rast.CDS.72 and REF_Candidatus_Syntrophocurvum_alkaliphilum_rast.CDS.472_mRNA and REF_Candidatus_Syntrophocurvum_alkaliphilum_rast.CDS.66_mRNA and REF_Candidatus_Syntrophocurvum_alkaliphilum_rast.CDS.66 and REF_Candidatus_Syntrophocurvum_alkaliphilum_rast.CDS.61 and REF_Candidatus_Syntrophocurvum_alkaliphilum_rast.CDS.61_mRNA) or REF_Candidatus_Syntrophocurvum_alkaliphilum_rast.CDS.1580

35. isopentadecanoyl-Diacylglycerol kinase (rxn10256_c0), EC 2.7.1.107
   ATP + 1,2-Diisopentadecanoyl-sn-glycerol ⇌ ADP + 1,2-diisopentadecanoyl-sn-glycerol 3-phosphate  (cytosol)
   Genes: REF_Candidatus_Syntrophocurvum_alkaliphilum_rast.CDS.1395_mRNA and REF_Candidatus_Syntrophocurvum_alkaliphilum_rast.CDS.1395

36. isopentadecanoyl-phosphatidate cytidylyltransferase (rxn10223_c0), EC 2.7.7.41
   CTP + 1,2-diisopentadecanoyl-sn-glycerol 3-phosphate → PPi + H+ + CDP-1,2-diisopentadecanoylglycerol  (cytosol)
   Genes: REF_Candidatus_Syntrophocurvum_alkaliphilum_rast.CDS.611 and REF_Candidatus_Syntrophocurvum_alkaliphilum_rast.CDS.611_mRNA

37. isopentadecanoyl-CDPdiacylglycerol:sn-glycerol-3-phosphate 3-phosphatidyltransferase (rxn10262_c0), EC 2.7.8.5
   Glycerol-3-phosphate + CDP-1,2-diisopentadecanoylglycerol ⇌ CMP + Diisopentadecanoylphosphatidylglycerophosphate  (cytosol)
   Genes: REF_Candidatus_Syntrophocurvum_alkaliphilum_rast.CDS.1055 and REF_Candidatus_Syntrophocurvum_alkaliphilum_rast.CDS.1055_mRNA